A KEGG organism pathway
Organism: Methanoregula formicica (Prokaryotes > Archaea > Methanobacteriota > Methanoregula)
Derived from the reference map by orthology, which does not show that the pathway is active here.

[Reactions]
  3-Oxohexanoyl-CoA <=> Butanoyl-CoA + Acetyl-CoA. Acetyl-CoA + Butanoyl-CoA <=> CoA + 3-Oxohexanoyl-CoA (R01177, EC 2.3.1.9). Catalysed by acetyl-CoA C-acetyltransferase: Metfor_0024.
  Acetoacetyl-CoA <=> Acetyl-CoA. 2 Acetyl-CoA <=> CoA + Acetoacetyl-CoA (R00238, EC 2.3.1.9). Catalysed by acetyl-CoA C-acetyltransferase: Metfor_0024.
  Hexadecanoic acid => Palmitoyl-CoA. ATP + Hexadecanoic acid + CoA <=> AMP + Palmitoyl-CoA + Diphosphate (R01280, EC 6.2.1.3). Catalysed by long-chain-fatty-acid---CoA ligase: Metfor_0228.

The pathway described above: Fatty acid metabolism - Methanoregula formicica
KEGG pathway mfo01212
Class: Pathway map

[Modules complete in this genome]
  beta-Oxidation, acyl-CoA synthesis (M00086)
